One subsystem of LUCA_WC (jnsturgis/LUCA_model), a genome-scale metabolic model of an organism or community that the file does not name: 4 reactions.
The model file names no subsystems; reactions are grouped by the subsystem or pathway that their identifiers have in BiGG, VMH, KEGG or MetaCyc, so a group may be only a fragment of its pathway.

1. KEGG R00402, EC 1.3.1.6
   Fumarate + NADH + H+ => Succinate + NAD+  (compartment i)

2. KEGG R01322, EC 6.2.1.18
   ATP + Citrate + CoA <=> ADP + Orthophosphate + (3S)-Citryl-CoA  (compartment i)

3. KEGG R00354, EC 4.1.3.34
   (3S)-Citryl-CoA <=> Acetyl-CoA + Oxaloacetate  (compartment i)

4. KEGG R10243, EC 2.1.1.258
   5-Methyltetrahydrofolate + CoA + CO => Tetrahydrofolate + Acetyl-CoA  (compartment i)

Subsystem: Carbon fixation pathways in prokaryotes